Gut microbiome atlas model msp_0047: Lipopolysaccharide biosynthesis
Organism: [Eubacterium] sp. CAG:115 (metagenomic species pangenome msp_0047)
4 reactions.
The model file names no subsystems; reactions are grouped by the subsystem or pathway that their identifiers have in BiGG, VMH, KEGG or MetaCyc, so a group may be only a fragment of its pathway.

1. 2-Dehydro-3-deoxy-D-octonate-8-phosphate (rxn02331), EC 2.5.1.55, 4.1.2.16
   H2O + Phosphoenolpyruvate + D-Arabinose5-phosphate -> Phosphate + H+ + 3-Deoxy-D-manno-octulosonate8-phosphate  (cytosol)

2. 3-Deoxy-D-manno-octulosonate-8-phosphate 8-phosphohydrolase (rxn02404), EC 3.1.3.45
   H2O + 3-Deoxy-D-manno-octulosonate8-phosphate -> Phosphate + H+ + KDO  (cytosol)

3. CTP:3-deoxy-D-manno-octulosonate cytidylyltransferase (rxn02405), EC 2.7.7.38
   CTP + KDO -> PPi + CMP-KDO  (cytosol)

4. sedoheptulose 7-phosphate isomerase (rxn03917), EC 5.-.-.-
   Sedoheptulose7-phosphate <-> D-Glycero-D-manno-heptose7-phosphate  (cytosol)